A KEGG organism pathway
Organism: Bacillus paralicheniformis (Prokaryotes > Bacteria > Bacilli > Bacillus) (part 1 of 8)
Genes are placed on KEGG's reference pathway by orthology. The organism may not use every step.

Reaction sequence 1:
(1) Acetyl-[acyl-carrier protein] + Malonyl-[acyl-carrier protein] <=> Acetoacetyl-[acp]. Acetyl-[acyl-carrier protein] + Malonyl-[acyl-carrier protein] <=> Acetoacetyl-[acp] + CO2 + Acyl-carrier protein (R04355, EC 2.3.1.179). Catalysed by 3-oxoacyl-[acyl-carrier-protein] synthase II: fabF (BaLi_c13540).
(2) Acetoacetyl-[acp] <=> (3R)-3-Hydroxybutanoyl-[acyl-carrier protein]. (3R)-3-Hydroxybutanoyl-[acyl-carrier protein] + NADP+ <=> Acetoacetyl-[acp] + NADPH + H+ (R04533, EC 1.1.1.100). Catalysed by 3-oxoacyl-[acyl-carrier protein] reductase: yusR (BaLi_c03380), fabG1 (BaLi_c16410), fabG2 (BaLi_c18450), ymfI (BaLi_c19450), ytkK (BaLi_c31620), BaLi_c35630.
(3) (3R)-3-Hydroxybutanoyl-[acyl-carrier protein] <=> But-2-enoyl-[acyl-carrier protein]. (3R)-3-Hydroxybutanoyl-[acyl-carrier protein] <=> But-2-enoyl-[acyl-carrier protein] + H2O (R04428, EC 4.2.1.59). Catalysed by 3-hydroxyacyl-[acyl-carrier-protein] dehydratase: fabZ (BaLi_c38890).
(4) But-2-enoyl-[acyl-carrier protein] <=> Butyryl-[acp]. Butyryl-[acp] + NAD+ <=> But-2-enoyl-[acyl-carrier protein] + NADH + H+ (R04429, EC 1.3.1.9). Catalysed by enoyl-[acyl-carrier protein] reductase I: fabI (BaLi_c14010). Alternatively: Butyryl-[acp] + NADP+ <=> But-2-enoyl-[acyl-carrier protein] + NADPH + H+ (R04430, EC 1.3.1.10, 1.3.1.104). Catalysed by enoyl-[acyl-carrier protein] reductase I: fabI; enoyl-[acyl-carrier protein] reductase III: fabL (BaLi_c09910).
(5) Butyryl-[acp] + Malonyl-[acyl-carrier protein] <=> 3-Oxohexanoyl-[acp]. Butyryl-[acp] + Malonyl-[acyl-carrier protein] <=> 3-Oxohexanoyl-[acp] + CO2 + Acyl-carrier protein (R04952, EC 2.3.1.179). Catalysed by 3-oxoacyl-[acyl-carrier-protein] synthase II: fabF.
(6) 3-Oxohexanoyl-[acp] <=> (3R)-3-Hydroxyhexanoyl-[acyl-carrier protein]. (3R)-3-Hydroxyhexanoyl-[acyl-carrier protein] + NADP+ <=> 3-Oxohexanoyl-[acp] + NADPH + H+ (R04953, EC 1.1.1.100). Catalysed by 3-oxoacyl-[acyl-carrier protein] reductase: yusR, fabG1, fabG2, ymfI, ytkK, BaLi_c35630.
(7) (3R)-3-Hydroxyhexanoyl-[acyl-carrier protein] <=> trans-Hex-2-enoyl-[acp]. (3R)-3-Hydroxyhexanoyl-[acyl-carrier protein] <=> trans-Hex-2-enoyl-[acp] + H2O (R04954, EC 4.2.1.59). Catalysed by 3-hydroxyacyl-[acyl-carrier-protein] dehydratase: fabZ.
(8) trans-Hex-2-enoyl-[acp] <=> Hexanoyl-[acp]. Hexanoyl-[acp] + NAD+ <=> trans-Hex-2-enoyl-[acp] + NADH + H+ (R04955, EC 1.3.1.9). Catalysed by enoyl-[acyl-carrier protein] reductase I: fabI. Alternatively: Hexanoyl-[acp] + NADP+ <=> trans-Hex-2-enoyl-[acp] + NADPH + H+ (R04956, EC 1.3.1.10, 1.3.1.104). Catalysed by enoyl-[acyl-carrier protein] reductase I: fabI; enoyl-[acyl-carrier protein] reductase III: fabL.
(9) Hexanoyl-[acp] + Malonyl-[acyl-carrier protein] <=> 3-Oxooctanoyl-[acp]. Hexanoyl-[acp] + Malonyl-[acyl-carrier protein] <=> 3-Oxooctanoyl-[acp] + CO2 + Acyl-carrier protein (R04957, EC 2.3.1.179). Catalysed by 3-oxoacyl-[acyl-carrier-protein] synthase II: fabF.
(10) 3-Oxooctanoyl-[acp] <=> (3R)-3-Hydroxyoctanoyl-[acyl-carrier protein]. (3R)-3-Hydroxyoctanoyl-[acyl-carrier protein] + NADP+ <=> 3-Oxooctanoyl-[acp] + NADPH + H+ (R04536, EC 1.1.1.100). Catalysed by 3-oxoacyl-[acyl-carrier protein] reductase: yusR, fabG1, fabG2, ymfI, ytkK, BaLi_c35630.
(11) (3R)-3-Hydroxyoctanoyl-[acyl-carrier protein] <=> trans-Oct-2-enoyl-[acp]. (3R)-3-Hydroxyoctanoyl-[acyl-carrier protein] <=> trans-Oct-2-enoyl-[acp] + H2O (R04537, EC 4.2.1.59). Catalysed by 3-hydroxyacyl-[acyl-carrier-protein] dehydratase: fabZ.
(12) trans-Oct-2-enoyl-[acp] <=> Octanoyl-[acp]. Octanoyl-[acp] + NAD+ <=> trans-Oct-2-enoyl-[acp] + NADH + H+ (R04958, EC 1.3.1.9). Catalysed by enoyl-[acyl-carrier protein] reductase I: fabI. Alternatively: Octanoyl-[acp] + NADP+ <=> trans-Oct-2-enoyl-[acp] + NADPH + H+ (R04959, EC 1.3.1.10, 1.3.1.104). Catalysed by enoyl-[acyl-carrier protein] reductase I: fabI; enoyl-[acyl-carrier protein] reductase III: fabL.
(13) Octanoyl-[acp] + Malonyl-[acyl-carrier protein] <=> 3-Oxodecanoyl-[acp]. Octanoyl-[acp] + Malonyl-[acyl-carrier protein] <=> 3-Oxodecanoyl-[acp] + CO2 + Acyl-carrier protein (R04960, EC 2.3.1.179). Catalysed by 3-oxoacyl-[acyl-carrier-protein] synthase II: fabF.
(14) 3-Oxodecanoyl-[acp] <=> (3R)-3-Hydroxydecanoyl-[acyl-carrier protein]. (3R)-3-Hydroxydecanoyl-[acyl-carrier protein] + NADP+ <=> 3-Oxodecanoyl-[acp] + NADPH (R04534, EC 1.1.1.100). Catalysed by 3-oxoacyl-[acyl-carrier protein] reductase: yusR, fabG1, fabG2, ymfI, ytkK, BaLi_c35630.
(15) (3R)-3-Hydroxydecanoyl-[acyl-carrier protein] <=> trans-Dec-2-enoyl-[acp]. (3R)-3-Hydroxydecanoyl-[acyl-carrier protein] <=> trans-Dec-2-enoyl-[acp] + H2O (R04535, EC 4.2.1.59). Catalysed by 3-hydroxyacyl-[acyl-carrier-protein] dehydratase: fabZ.
(16) trans-Dec-2-enoyl-[acp] <=> Decanoyl-[acp]. Decanoyl-[acp] + NAD+ <=> trans-Dec-2-enoyl-[acp] + NADH + H+ (R04961, EC 1.3.1.9). Catalysed by enoyl-[acyl-carrier protein] reductase I: fabI. Alternatively: Decanoyl-[acp] + NADP+ <=> trans-Dec-2-enoyl-[acp] + NADPH + H+ (R04962, EC 1.3.1.10, 1.3.1.104). Catalysed by enoyl-[acyl-carrier protein] reductase I: fabI; enoyl-[acyl-carrier protein] reductase III: fabL.
(17) Decanoyl-[acp] + Malonyl-[acyl-carrier protein] <=> 3-Oxododecanoyl-[acp]. Decanoyl-[acp] + Malonyl-[acyl-carrier protein] <=> 3-Oxododecanoyl-[acp] + CO2 + Acyl-carrier protein (R04963, EC 2.3.1.179). Catalysed by 3-oxoacyl-[acyl-carrier-protein] synthase II: fabF.
(18) 3-Oxododecanoyl-[acp] <=> (3R)-3-Hydroxydodecanoyl-[acyl-carrier protein]. (3R)-3-Hydroxydodecanoyl-[acyl-carrier protein] + NADP+ <=> 3-Oxododecanoyl-[acp] + NADPH + H+ (R04964, EC 1.1.1.100). Catalysed by 3-oxoacyl-[acyl-carrier protein] reductase: yusR, fabG1, fabG2, ymfI, ytkK, BaLi_c35630.
(19) (3R)-3-Hydroxydodecanoyl-[acyl-carrier protein] <=> trans-Dodec-2-enoyl-[acp]. (3R)-3-Hydroxydodecanoyl-[acyl-carrier protein] <=> trans-Dodec-2-enoyl-[acp] + H2O (R04965, EC 4.2.1.59). Catalysed by 3-hydroxyacyl-[acyl-carrier-protein] dehydratase: fabZ.
(20) trans-Dodec-2-enoyl-[acp] <=> Dodecanoyl-[acyl-carrier protein]. Dodecanoyl-[acyl-carrier protein] + NAD+ <=> trans-Dodec-2-enoyl-[acp] + NADH + H+ (R04724, EC 1.3.1.9). Catalysed by enoyl-[acyl-carrier protein] reductase I: fabI. Alternatively: Dodecanoyl-[acyl-carrier protein] + NADP+ <=> trans-Dodec-2-enoyl-[acp] + NADPH + H+ (R04725, EC 1.3.1.10, 1.3.1.104). Catalysed by enoyl-[acyl-carrier protein] reductase I: fabI; enoyl-[acyl-carrier protein] reductase III: fabL.
(21) Dodecanoyl-[acyl-carrier protein] + Malonyl-[acyl-carrier protein] <=> 3-Oxotetradecanoyl-[acp]. Dodecanoyl-[acyl-carrier protein] + Malonyl-[acyl-carrier protein] <=> 3-Oxotetradecanoyl-[acp] + CO2 + Acyl-carrier protein (R04726, EC 2.3.1.179). Catalysed by 3-oxoacyl-[acyl-carrier-protein] synthase II: fabF.
(22) 3-Oxotetradecanoyl-[acp] <=> (3R)-3-Hydroxytetradecanoyl-[acyl-carrier protein]. (3R)-3-Hydroxytetradecanoyl-[acyl-carrier protein] + NADP+ <=> 3-Oxotetradecanoyl-[acp] + NADPH + H+ (R04566, EC 1.1.1.100). Catalysed by 3-oxoacyl-[acyl-carrier protein] reductase: yusR, fabG1, fabG2, ymfI, ytkK, BaLi_c35630.
(23) (3R)-3-Hydroxytetradecanoyl-[acyl-carrier protein] <=> trans-Tetradec-2-enoyl-[acp]. (3R)-3-Hydroxytetradecanoyl-[acyl-carrier protein] <=> trans-Tetradec-2-enoyl-[acp] + H2O (R04568, EC 4.2.1.59). Catalysed by 3-hydroxyacyl-[acyl-carrier-protein] dehydratase: fabZ.
(24) trans-Tetradec-2-enoyl-[acp] <=> Tetradecanoyl-[acp]. Tetradecanoyl-[acp] + NAD+ <=> trans-Tetradec-2-enoyl-[acp] + NADH + H+ (R04966, EC 1.3.1.9). Catalysed by enoyl-[acyl-carrier protein] reductase I: fabI. Alternatively: Tetradecanoyl-[acp] + NADP+ <=> trans-Tetradec-2-enoyl-[acp] + NADPH + H+ (R04967, EC 1.3.1.10, 1.3.1.104). Catalysed by enoyl-[acyl-carrier protein] reductase I: fabI; enoyl-[acyl-carrier protein] reductase III: fabL.
(25) Tetradecanoyl-[acp] + Malonyl-[acyl-carrier protein] <=> 3-Oxohexadecanoyl-[acp]. Tetradecanoyl-[acp] + Malonyl-[acyl-carrier protein] <=> 3-Oxohexadecanoyl-[acp] + CO2 + Acyl-carrier protein (R04968, EC 2.3.1.179). Catalysed by 3-oxoacyl-[acyl-carrier-protein] synthase II: fabF.
(26) 3-Oxohexadecanoyl-[acp] <=> (3R)-3-Hydroxypalmitoyl-[acyl-carrier protein]. (3R)-3-Hydroxypalmitoyl-[acyl-carrier protein] + NADP+ <=> 3-Oxohexadecanoyl-[acp] + NADPH + H+ (R04543, EC 1.1.1.100). Catalysed by 3-oxoacyl-[acyl-carrier protein] reductase: yusR, fabG1, fabG2, ymfI, ytkK, BaLi_c35630.
(27) (3R)-3-Hydroxypalmitoyl-[acyl-carrier protein] <=> trans-Hexadec-2-enoyl-[acp]. (3R)-3-Hydroxypalmitoyl-[acyl-carrier protein] <=> trans-Hexadec-2-enoyl-[acp] + H2O (R04544, EC 4.2.1.59). Catalysed by 3-hydroxyacyl-[acyl-carrier-protein] dehydratase: fabZ.
(28) trans-Hexadec-2-enoyl-[acp] <=> Hexadecanoyl-[acp]. Hexadecanoyl-[acp] + NAD+ <=> trans-Hexadec-2-enoyl-[acp] + NADH + H+ (R04969, EC 1.3.1.9). Catalysed by enoyl-[acyl-carrier protein] reductase I: fabI. Alternatively: Hexadecanoyl-[acp] + NADP+ <=> trans-Hexadec-2-enoyl-[acp] + NADPH + H+ (R04970, EC 1.3.1.10, 1.3.1.104). Catalysed by enoyl-[acyl-carrier protein] reductase I: fabI; enoyl-[acyl-carrier protein] reductase III: fabL.

Reaction sequence 2 (genes listed for only part of it):
(1) GTP <=> Formamidopyrimidine nucleoside triphosphate. GTP + H2O <=> Formamidopyrimidine nucleoside triphosphate (R00428, EC 3.5.4.16). Catalysed by GTP cyclohydrolase IA: folE2 (BaLi_c25020); GTP cyclohydrolase IB: folE1 (BaLi_c08600).
(2) Formamidopyrimidine nucleoside triphosphate <=> 2,5-Diaminopyrimidine nucleoside triphosphate. Formamidopyrimidine nucleoside triphosphate + H2O <=> 2,5-Diaminopyrimidine nucleoside triphosphate + Formate (R05046, EC 3.5.4.16). Catalysed by GTP cyclohydrolase IA: folE2; GTP cyclohydrolase IB: folE1.
(3) 2,5-Diaminopyrimidine nucleoside triphosphate <=> 2,5-Diamino-6-(5'-triphosphoryl-3',4'-trihydroxy-2'-oxopentyl)-amino-4-oxopyrimidine (R05048, EC 3.5.4.16). Catalysed by GTP cyclohydrolase IA: folE2; GTP cyclohydrolase IB: folE1.
(4) 2,5-Diamino-6-(5'-triphosphoryl-3',4'-trihydroxy-2'-oxopentyl)-amino-4-oxopyrimidine <=> 7,8-Dihydroneopterin 3'-triphosphate. 7,8-Dihydroneopterin 3'-triphosphate + H2O <=> 2,5-Diamino-6-(5'-triphosphoryl-3',4'-trihydroxy-2'-oxopentyl)-amino-4-oxopyrimidine (R04639, EC 3.5.4.16). Catalysed by GTP cyclohydrolase IA: folE2; GTP cyclohydrolase IB: folE1.
(5) 7,8-Dihydroneopterin 3'-triphosphate <=> Dihydroneopterin phosphate. Reaction R04638. No gene is listed for this step.
(6) Dihydroneopterin phosphate <=> 7,8-Dihydroneopterin. Reaction R04621. No gene is listed for this step.
  Alternative to steps 5-6: 7,8-Dihydroneopterin 3'-triphosphate <=> 7,8-Dihydroneopterin. 7,8-Dihydroneopterin 3'-triphosphate + 3 H2O <=> 7,8-Dihydroneopterin + 3 Orthophosphate (R04620, EC 3.1.3.1). Catalysed by alkaline phosphatase: phoB (BaLi_c26500).
(7) 7,8-Dihydroneopterin <=> 6-(Hydroxymethyl)-7,8-dihydropterin. 7,8-Dihydroneopterin <=> Glycolaldehyde + 6-(Hydroxymethyl)-7,8-dihydropterin (R03504, EC 4.1.2.25). Catalysed by 7,8-dihydroneopterin aldolase/epimerase/oxygenase: folB (BaLi_c00950).
(8) 6-(Hydroxymethyl)-7,8-dihydropterin <=> 6-Hydroxymethyl-7,8-dihydropterin diphosphate. ATP + 6-(Hydroxymethyl)-7,8-dihydropterin <=> AMP + 6-Hydroxymethyl-7,8-dihydropterin diphosphate (R03503, EC 2.7.6.3). Catalysed by 2-amino-4-hydroxy-6-hydroxymethyldihydropteridine diphosphokinase: folK (BaLi_c00960).
(9) From the product of step 7: 6-(Hydroxymethyl)-7,8-dihydropterin <=> Dihydropteroate. 6-(Hydroxymethyl)-7,8-dihydropterin + 4-Aminobenzoate <=> Dihydropteroate + H2O (R03066, EC 2.5.1.15). Catalysed by dihydropteroate synthase: sul (BaLi_c00940).
(10) From the product of step 8: 6-Hydroxymethyl-7,8-dihydropterin diphosphate <=> Dihydropteroate. 6-Hydroxymethyl-7,8-dihydropterin diphosphate + 4-Aminobenzoate <=> Diphosphate + Dihydropteroate (R03067, EC 2.5.1.15). Catalysed by dihydropteroate synthase: sul.
(11) Dihydropteroate <=> Dihydrofolate. ATP + Dihydropteroate + L-Glutamate <=> ADP + Orthophosphate + Dihydrofolate (R02237, EC 6.3.2.12, 6.3.2.17). Catalysed by dihydrofolate synthase / folylpolyglutamate synthase: folC (BaLi_c30340).
(12) Dihydrofolate <=> Tetrahydrofolate. Tetrahydrofolate + NAD+ <=> Dihydrofolate + NADH + H+ (R00936, EC 1.5.1.3). Catalysed by dihydrofolate reductase: dfrA (BaLi_c24060). Alternatively: Tetrahydrofolate + NADP+ <=> Dihydrofolate + NADPH + H+ (R00939, EC 1.5.1.3). Catalysed by dihydrofolate reductase: dfrA.

Reaction sequence 3:
(1) beta-D-Glucose 6-phosphate <=> D-Glucono-1,5-lactone 6-phosphate. beta-D-Glucose 6-phosphate + NADP+ <=> D-Glucono-1,5-lactone 6-phosphate + NADPH + H+ (R02736, EC 1.1.1.363, 1.1.1.49). Catalysed by glucose-6-phosphate 1-dehydrogenase: zwf (BaLi_c26410). Alternatively: beta-D-Glucose 6-phosphate + NAD+ <=> D-Glucono-1,5-lactone 6-phosphate + NADH + H+ (R10907, EC 1.1.1.363, 1.1.1.388). Catalysed by glucose-6-phosphate 1-dehydrogenase: zwf; NAD+ dependent glucose-6-phosphate dehydrogenase: ytbQ (BaLi_c32420).
(2) D-Glucono-1,5-lactone 6-phosphate <=> 6-Phospho-D-gluconate. D-Glucono-1,5-lactone 6-phosphate + H2O <=> 6-Phospho-D-gluconate (R02035, EC 3.1.1.31). Catalysed by 6-phosphogluconolactonase: ykgB (BaLi_c41390).
(3) 6-Phospho-D-gluconate <=> D-Ribulose 5-phosphate. 6-Phospho-D-gluconate + NADP+ <=> D-Ribulose 5-phosphate + CO2 + NADPH + H+ (R01528, EC 1.1.1.44). Catalysed by 6-phosphogluconate dehydrogenase: gndA (BaLi_c26520), gntZ (BaLi_c42830). Alternatively: 6-Phospho-D-gluconate + NAD+ <=> D-Ribulose 5-phosphate + CO2 + NADH + H+ (R10221, EC 1.1.1.343). Catalysed by 6-phosphogluconate dehydrogenase: gndA, gntZ.
(4) D-Ribulose 5-phosphate <=> D-Xylulose 5-phosphate (R01529, EC 5.1.3.1). Catalysed by ribulose-phosphate 3-epimerase: rpe (BaLi_c18330).
(5) From the product of step 3: D-Ribulose 5-phosphate <=> D-Ribose 5-phosphate. D-Ribose 5-phosphate <=> D-Ribulose 5-phosphate (R01056, EC 5.3.1.6). Catalysed by ribose 5-phosphate isomerase B: ywlF (BaLi_c39520).
(6) D-Ribose 5-phosphate + D-Xylulose 5-phosphate <=> Sedoheptulose 7-phosphate + D-Glyceraldehyde 3-phosphate. Sedoheptulose 7-phosphate + D-Glyceraldehyde 3-phosphate <=> D-Ribose 5-phosphate + D-Xylulose 5-phosphate (R01641, EC 2.2.1.1). Catalysed by transketolase: BaLi_c05150, BaLi_c05160, tkt (BaLi_c21020).
(7) Sedoheptulose 7-phosphate + D-Glyceraldehyde 3-phosphate <=> D-Erythrose 4-phosphate + D-Fructose 6-phosphate (R08575, EC 2.2.1.2). Catalysed by transaldolase: ywjH (BaLi_c39750).
(8) D-Erythrose 4-phosphate + D-Xylulose 5-phosphate <=> D-Fructose 6-phosphate + D-Glyceraldehyde 3-phosphate. D-Fructose 6-phosphate + D-Glyceraldehyde 3-phosphate <=> D-Erythrose 4-phosphate + D-Xylulose 5-phosphate (R01067, EC 2.2.1.1). Catalysed by transketolase: BaLi_c05150, BaLi_c05160, tkt.
(9) D-Fructose 6-phosphate <=> alpha-D-Glucose 6-phosphate. alpha-D-Glucose 6-phosphate <=> D-Fructose 6-phosphate (R13199, EC 5.3.1.9). Catalysed by glucose-6-phosphate isomerase: pgi (BaLi_c33940).
(10) alpha-D-Glucose 6-phosphate <=> beta-D-Glucose 6-phosphate (R02739, EC 5.3.1.9). Catalysed by glucose-6-phosphate isomerase: pgi.

Reaction sequence 4:
(1) Acetyl-CoA + Oxaloacetate <=> Citrate. Citrate + CoA <=> Acetyl-CoA + H2O + Oxaloacetate (R00351, EC 2.3.3.1, 2.3.3.5). Catalysed by citrate synthase: citA (BaLi_c11150), mmgD (BaLi_c41030); 2-methylcitrate synthase: citZ (BaLi_c31430).
(2) Citrate <=> Isocitrate. Citrate <=> cis-Aconitate + H2O (R01325, EC 4.2.1.3). Catalysed by aconitate hydratase A / 2-methylisocitrate dehydratase: citB (BaLi_c21130). Then: Isocitrate <=> cis-Aconitate + H2O (R01900, EC 4.2.1.3). Catalysed by aconitate hydratase A / 2-methylisocitrate dehydratase: citB. Alternatively: Citrate <=> Isocitrate (R01324, EC 4.2.1.3). Catalysed by aconitate hydratase A / 2-methylisocitrate dehydratase: citB.
(3) Isocitrate <=> 2-Oxoglutarate. Isocitrate + NADP+ <=> Oxalosuccinate + NADPH + H+ (R01899, EC 1.1.1.42). Catalysed by isocitrate dehydrogenase: icd (BaLi_c31420). Then: Oxalosuccinate <=> 2-Oxoglutarate + CO2 (R00268, EC 1.1.1.42). Catalysed by isocitrate dehydrogenase: icd. Alternatively: Isocitrate + NADP+ <=> 2-Oxoglutarate + CO2 + NADPH + H+ (R00267, EC 1.1.1.42). Catalysed by isocitrate dehydrogenase: icd.
(4) 2-Oxoglutarate + Enzyme N6-(lipoyl)lysine => [Dihydrolipoyllysine-residue succinyltransferase] S-succinyldihydrolipoyllysine. 2-Oxoglutarate + Thiamin diphosphate <=> 3-Carboxy-1-hydroxypropyl-ThPP + CO2 (R00621, EC 1.2.4.2). Catalysed by 2-oxoglutarate dehydrogenase E1 component: odhA (BaLi_c23450). Then: 3-Carboxy-1-hydroxypropyl-ThPP + Enzyme N6-(lipoyl)lysine <=> [Dihydrolipoyllysine-residue succinyltransferase] S-succinyldihydrolipoyllysine + Thiamin diphosphate (R03316, EC 1.2.4.2). Catalysed by 2-oxoglutarate dehydrogenase E1 component: odhA. Alternatively: 2-Oxoglutarate + Enzyme N6-(lipoyl)lysine <=> [Dihydrolipoyllysine-residue succinyltransferase] S-succinyldihydrolipoyllysine + CO2 (R01700, EC 1.2.4.2). Catalysed by 2-oxoglutarate dehydrogenase E1 component: odhA.
(5) [Dihydrolipoyllysine-residue succinyltransferase] S-succinyldihydrolipoyllysine => Succinyl-CoA + Enzyme N6-(dihydrolipoyl)lysine. Succinyl-CoA + Enzyme N6-(dihydrolipoyl)lysine <=> CoA + [Dihydrolipoyllysine-residue succinyltransferase] S-succinyldihydrolipoyllysine (R02570, EC 2.3.1.61). Catalysed by 2-oxoglutarate dehydrogenase E2 component (dihydrolipoamide succinyltransferase): odhB (BaLi_c23440).
(6) Enzyme N6-(dihydrolipoyl)lysine <=> Enzyme N6-(lipoyl)lysine. Enzyme N6-(dihydrolipoyl)lysine + NAD+ <=> Enzyme N6-(lipoyl)lysine + NADH + H+ (R07618, EC 1.8.1.4). Catalysed by dihydrolipoyl dehydrogenase: acoL (BaLi_c09560), pdhD (BaLi_c17120), lpdV (BaLi_c26670).
(7) Succinyl-CoA <=> Succinate. ATP + Succinate + CoA <=> ADP + Orthophosphate + Succinyl-CoA (R00405, EC 6.2.1.5). Catalysed by succinyl-CoA synthetase alpha subunit: sucD (BaLi_c18630); succinyl-CoA synthetase beta subunit: sucC (BaLi_c18620).
(8) Succinate <=> Fumarate. Quinone + Succinate <=> Hydroquinone + Fumarate (R02164, EC 1.3.5.1). Catalysed by succinate dehydrogenase flavoprotein subunit: sdhA (BaLi_c30750); succinate dehydrogenase iron-sulfur subunit: sdhB (BaLi_c30740); succinate dehydrogenase cytochrome b subunit: sdhC (BaLi_c30760).
(9) Fumarate <=> (S)-Malate. (S)-Malate <=> Fumarate + H2O (R01082, EC 4.2.1.2). Catalysed by fumarate hydratase, class II: fumC (BaLi_c35490).
(10) (S)-Malate <=> Oxaloacetate. (S)-Malate + NAD+ <=> Oxaloacetate + NADH + H+ (R00342, EC 1.1.1.37). Catalysed by malate dehydrogenase: mdh (BaLi_c31410).

Reaction sequence 5:
(1) Pyruvate <=> (S)-2-Acetolactate. (S)-2-Acetolactate + CO2 <=> 2 Pyruvate (R00226, EC 2.2.1.6). Catalysed by acetolactate synthase I/II/III large subunit: ilvB (BaLi_c30580), alsS (BaLi_c38610); acetolactate synthase I/III small subunit: ilvH (BaLi_c30570).
(2) (S)-2-Acetolactate <=> 3-Hydroxy-3-methyl-2-oxobutanoic acid (R05071, EC 1.1.1.86). Catalysed by ketol-acid reductoisomerase: ilvC (BaLi_c30560).
(3) 3-Hydroxy-3-methyl-2-oxobutanoic acid => (R)-2,3-Dihydroxy-3-methylbutanoate. (R)-2,3-Dihydroxy-3-methylbutanoate + NADP+ <=> 3-Hydroxy-3-methyl-2-oxobutanoic acid + NADPH + H+ (R04440, EC 1.1.1.86). Catalysed by ketol-acid reductoisomerase: ilvC.
  Alternative to steps 2-3: (S)-2-Acetolactate => (R)-2,3-Dihydroxy-3-methylbutanoate. (R)-2,3-Dihydroxy-3-methylbutanoate + NADP+ <=> (S)-2-Acetolactate + NADPH + H+ (R04439, EC 1.1.1.86). Catalysed by ketol-acid reductoisomerase: ilvC.
(4) (R)-2,3-Dihydroxy-3-methylbutanoate <=> 3-Methyl-2-oxobutanoic acid. (R)-2,3-Dihydroxy-3-methylbutanoate <=> 3-Methyl-2-oxobutanoic acid + H2O (R04441, EC 4.2.1.9). Catalysed by dihydroxy-acid dehydratase: ilvD (BaLi_c24120).
(5) 3-Methyl-2-oxobutanoic acid <=> L-Valine. L-Valine + 2-Oxoglutarate <=> 3-Methyl-2-oxobutanoic acid + L-Glutamate (R01214, EC 2.6.1.42). Catalysed by branched-chain amino acid aminotransferase: BaLi_c30590, ywaA (BaLi_c40930).
(6) New starting compound: 2-Oxobutanoate <=> (S)-2-Aceto-2-hydroxybutanoate. Pyruvate + 2-Oxobutanoate <=> (S)-2-Aceto-2-hydroxybutanoate + CO2 (R08648, EC 2.2.1.6). Catalysed by acetolactate synthase I/II/III large subunit: ilvB, alsS; acetolactate synthase I/III small subunit: ilvH.
(7) (S)-2-Aceto-2-hydroxybutanoate <=> (R)-3-Hydroxy-3-methyl-2-oxopentanoate (R05069, EC 1.1.1.86). Catalysed by ketol-acid reductoisomerase: ilvC.
(8) (R)-3-Hydroxy-3-methyl-2-oxopentanoate => (R)-2,3-Dihydroxy-3-methylpentanoate. (R)-2,3-Dihydroxy-3-methylpentanoate + NADP+ <=> (R)-3-Hydroxy-3-methyl-2-oxopentanoate + NADPH + H+ (R05068, EC 1.1.1.86). Catalysed by ketol-acid reductoisomerase: ilvC.
(9) (R)-2,3-Dihydroxy-3-methylpentanoate <=> (S)-3-Methyl-2-oxopentanoic acid. (R)-2,3-Dihydroxy-3-methylpentanoate <=> (S)-3-Methyl-2-oxopentanoic acid + H2O (R05070, EC 4.2.1.9). Catalysed by dihydroxy-acid dehydratase: ilvD.
(10) (S)-3-Methyl-2-oxopentanoic acid <=> L-Isoleucine. L-Isoleucine + 2-Oxoglutarate <=> (S)-3-Methyl-2-oxopentanoic acid + L-Glutamate (R02199, EC 2.6.1.42). Catalysed by branched-chain amino acid aminotransferase: BaLi_c30590, ywaA.

Reaction sequence 6:
(1) 5-Phospho-alpha-D-ribose 1-diphosphate + L-Glutamine <=> 5-Phosphoribosylamine. 5-Phosphoribosylamine + Diphosphate + L-Glutamate <=> L-Glutamine + 5-Phospho-alpha-D-ribose 1-diphosphate + H2O (R01072, EC 2.4.2.14). Catalysed by amidophosphoribosyltransferase: purF (BaLi_c07900).
(2) 5-Phosphoribosylamine <=> 5'-Phosphoribosylglycinamide. ATP + 5-Phosphoribosylamine + Glycine <=> ADP + Orthophosphate + 5'-Phosphoribosylglycinamide (R04144, EC 6.3.4.13). Catalysed by phosphoribosylamine---glycine ligase: purD (BaLi_c07940).
(3) 5'-Phosphoribosylglycinamide <=> 5'-Phosphoribosyl-N-formylglycinamide. 10-Formyltetrahydrofolate + 5'-Phosphoribosylglycinamide <=> Tetrahydrofolate + 5'-Phosphoribosyl-N-formylglycinamide (R04325, EC 2.1.2.2). Catalysed by phosphoribosylglycinamide formyltransferase 1: purN (BaLi_c07920).
(4) 5'-Phosphoribosyl-N-formylglycinamide <=> 2-(Formamido)-N1-(5'-phosphoribosyl)acetamidine. ATP + 5'-Phosphoribosyl-N-formylglycinamide + L-Glutamine + H2O <=> ADP + Orthophosphate + 2-(Formamido)-N1-(5'-phosphoribosyl)acetamidine + L-Glutamate (R04463, EC 6.3.5.3). Catalysed by phosphoribosylformylglycinamidine synthase subunit PurS: purS (BaLi_c07870); phosphoribosylformylglycinamidine synthase subunit PurQ / glutaminase: purQ (BaLi_c07880); phosphoribosylformylglycinamidine synthase subunit PurL: purL (BaLi_c07890).
(5) 2-(Formamido)-N1-(5'-phosphoribosyl)acetamidine <=> Aminoimidazole ribotide. ATP + 2-(Formamido)-N1-(5'-phosphoribosyl)acetamidine <=> ADP + Orthophosphate + Aminoimidazole ribotide (R04208, EC 6.3.3.1). Catalysed by phosphoribosylformylglycinamidine cyclo-ligase: purM (BaLi_c07910).
(6) Aminoimidazole ribotide <=> 5-Carboxyamino-1-(5-phospho-D-ribosyl)imidazole. ATP + Aminoimidazole ribotide + HCO3- <=> ADP + Orthophosphate + 5-Carboxyamino-1-(5-phospho-D-ribosyl)imidazole (R07404, EC 6.3.4.18). Catalysed by 5-(carboxyamino)imidazole ribonucleotide synthase: purK (BaLi_c07840).
(7) 5-Carboxyamino-1-(5-phospho-D-ribosyl)imidazole <=> 1-(5-Phospho-D-ribosyl)-5-amino-4-imidazolecarboxylate (R07405, EC 5.4.99.18). Catalysed by 5-(carboxyamino)imidazole ribonucleotide mutase: purE (BaLi_c07820).
(8) 1-(5-Phospho-D-ribosyl)-5-amino-4-imidazolecarboxylate <=> 1-(5'-Phosphoribosyl)-5-amino-4-(N-succinocarboxamide)-imidazole. ATP + 1-(5-Phospho-D-ribosyl)-5-amino-4-imidazolecarboxylate + L-Aspartate <=> ADP + Orthophosphate + 1-(5'-Phosphoribosyl)-5-amino-4-(N-succinocarboxamide)-imidazole (R04591, EC 6.3.2.6). Catalysed by phosphoribosylaminoimidazole-succinocarboxamide synthase: purC (BaLi_c07860).
(9) 1-(5'-Phosphoribosyl)-5-amino-4-(N-succinocarboxamide)-imidazole <=> 1-(5'-Phosphoribosyl)-5-amino-4-imidazolecarboxamide. 1-(5'-Phosphoribosyl)-5-amino-4-(N-succinocarboxamide)-imidazole <=> Fumarate + 1-(5'-Phosphoribosyl)-5-amino-4-imidazolecarboxamide (R04559, EC 4.3.2.2). Catalysed by adenylosuccinate lyase: purB (BaLi_c07850).
(10) 1-(5'-Phosphoribosyl)-5-amino-4-imidazolecarboxamide <=> 1-(5'-Phosphoribosyl)-5-formamido-4-imidazolecarboxamide. 10-Formyltetrahydrofolate + 1-(5'-Phosphoribosyl)-5-amino-4-imidazolecarboxamide <=> Tetrahydrofolate + 1-(5'-Phosphoribosyl)-5-formamido-4-imidazolecarboxamide (R04560, EC 2.1.2.3). Catalysed by phosphoribosylaminoimidazolecarboxamide formyltransferase / IMP cyclohydrolase: purH (BaLi_c07930).
(11) 1-(5'-Phosphoribosyl)-5-formamido-4-imidazolecarboxamide <=> IMP. IMP + H2O <=> 1-(5'-Phosphoribosyl)-5-formamido-4-imidazolecarboxamide (R01127, EC 3.5.4.10). Catalysed by phosphoribosylaminoimidazolecarboxamide formyltransferase / IMP cyclohydrolase: purH.

Reaction sequence 7:
(1) L-Methionine <=> S-Adenosyl-L-methionine. Orthophosphate + Diphosphate + S-Adenosyl-L-methionine <=> ATP + L-Methionine + H2O (R00177, EC 2.5.1.6). Catalysed by S-adenosylmethionine synthetase: metK (BaLi_c32670).
(2) S-Adenosyl-L-methionine <=> S-Adenosylmethioninamine. S-Adenosyl-L-methionine + H+ <=> S-Adenosylmethioninamine + CO2 (R00178, EC 4.1.1.50). Catalysed by S-adenosylmethionine decarboxylase: speD (BaLi_c31310).
(3) S-Adenosylmethioninamine <=> 5'-Methylthioadenosine. S-Adenosylmethioninamine + Putrescine <=> 5'-Methylthioadenosine + Spermidine (R01920, EC 2.5.1.16). Catalysed by spermidine synthase: speE (BaLi_c39910).
(4) 5'-Methylthioadenosine <=> 5-Methylthio-D-ribose. 5'-Methylthioadenosine + H2O <=> Adenine + 5-Methylthio-D-ribose (R01401, EC 3.2.2.9). Catalysed by adenosylhomocysteine nucleosidase: mtnN (BaLi_c29560).
(5) 5-Methylthio-D-ribose <=> S-Methyl-5-thio-D-ribose 1-phosphate. ATP + 5-Methylthio-D-ribose <=> ADP + S-Methyl-5-thio-D-ribose 1-phosphate (R04143, EC 2.7.1.100). Catalysed by 5-methylthioribose kinase: mtnK (BaLi_c15910).
  Alternative to steps 4-5: 5'-Methylthioadenosine <=> S-Methyl-5-thio-D-ribose 1-phosphate. 5'-Methylthioadenosine + Orthophosphate <=> Adenine + S-Methyl-5-thio-D-ribose 1-phosphate (R01402, EC 2.4.2.28). Catalysed by purine-nucleoside/S-methyl-5'-thioadenosine phosphorylase / adenosine deaminase: ylmD (BaLi_c17900).
(6) S-Methyl-5-thio-D-ribose 1-phosphate <=> S-Methyl-5-thio-D-ribulose 1-phosphate (R04420, EC 5.3.1.23). Catalysed by methylthioribose-1-phosphate isomerase: mtnA (BaLi_c15900).
(7) S-Methyl-5-thio-D-ribulose 1-phosphate <=> 2,3-Diketo-5-methylthiopentyl-1-phosphate. S-Methyl-5-thio-D-ribulose 1-phosphate <=> 2,3-Diketo-5-methylthiopentyl-1-phosphate + H2O (R07392, EC 4.2.1.109). Catalysed by methylthioribulose-1-phosphate dehydratase: mtnB (BaLi_c15960).
(8) 2,3-Diketo-5-methylthiopentyl-1-phosphate <=> 2-Hydroxy-3-keto-5-methylthiopentenyl-1-phosphate (R07393, EC 5.3.2.5). Catalysed by 2,3-diketo-5-methylthiopentyl-1-phosphate enolase: mtnW (BaLi_c15940).
(9) 2-Hydroxy-3-keto-5-methylthiopentenyl-1-phosphate <=> 1,2-Dihydroxy-5-(methylthio)pent-1-en-3-one. 2-Hydroxy-3-keto-5-methylthiopentenyl-1-phosphate + H2O <=> 1,2-Dihydroxy-5-(methylthio)pent-1-en-3-one + Orthophosphate (R07394, EC 3.1.3.87). Catalysed by 2-hydroxy-3-keto-5-methylthiopentenyl-1-phosphate phosphatase: mtnX (BaLi_c15950), BaLi_c42510.
(10) 1,2-Dihydroxy-5-(methylthio)pent-1-en-3-one <=> 4-Methylthio-2-oxobutanoic acid. 1,2-Dihydroxy-5-(methylthio)pent-1-en-3-one + Oxygen <=> 4-Methylthio-2-oxobutanoic acid + Formate (R07364, EC 1.13.11.54). Catalysed by 1,2-dihydroxy-3-keto-5-methylthiopentene dioxygenase: mtnD (BaLi_c15970).
(11) 4-Methylthio-2-oxobutanoic acid => L-Methionine. L-Glutamine + 4-Methylthio-2-oxobutanoic acid <=> 2-Oxoglutaramate + L-Methionine (R12507, EC 2.6.1.117). Catalysed by L-glutamine---4-(methylsulfanyl)-2-oxobutanoate aminotransferase: mtnE (BaLi_c15930).

Reaction sequence 8:
(1) alpha-D-Glucose <=> alpha-D-Glucose 6-phosphate. ATP + alpha-D-Glucose <=> ADP + alpha-D-Glucose 6-phosphate (R01786, EC 2.7.1.2). Catalysed by glucokinase: glcK (BaLi_c27420).
(2) alpha-D-Glucose 6-phosphate <=> D-Fructose 6-phosphate. Reaction R13199 (pgi), as in step 9 of reaction sequence 3.
(3) D-Fructose 6-phosphate <=> D-Fructose 1,6-bisphosphate. ATP + D-Fructose 6-phosphate <=> ADP + D-Fructose 1,6-bisphosphate (R00756, EC 2.7.1.11). Catalysed by 6-phosphofructokinase 1: pfkA (BaLi_c31490).
(4) D-Fructose 1,6-bisphosphate <=> Glycerone phosphate + D-Glyceraldehyde 3-phosphate (R01068, EC 4.1.2.13). Catalysed by fructose-bisphosphate aldolase, class II: fbaA (BaLi_c39760).
(5) Glycerone phosphate <=> D-Glyceraldehyde 3-phosphate. D-Glyceraldehyde 3-phosphate <=> Glycerone phosphate (R01015, EC 5.3.1.1). Catalysed by triosephosphate isomerase (TIM): tpiA (BaLi_c36700).

This pathway is Metabolic pathways - Bacillus paralicheniformis.
KEGG pathway blh01100
Class: Pathway map
